mmc1iAF (jimkell/mostSandbox): Unassigned
Organism: an organism or community that the file does not name
24 reactions and 26 genes.

1. D-glucitol:NADP+ oxidoreductase, EC 1.1.1.289
   NADP+_C21H26N7O17P3 + D Sorbitol <=> NADPH_C21H27N7O17P3 + H+_H + L Sorbose  (cytosol)

2. L-Arabitol:NAD+ 1-oxidoreductase, EC 1.1.1.21
   NAD+_C21H26N7O14P2 + L Arabitol <=> NADH_C21H27N7O14P2 + H+_H + L Arabinose  (cytosol)

3. (3E)_2_oxohex_3_enedioate carboxy_lyase (2_oxopent_4_enoate_forming), EC 4.1.1.77
   (2Z) 5 oxohex 2 enedioate + H+_H => CO2_CO2 + 2 oxopent 4 enoate  (cytosol)
   Genes: MUY_04131

4. L_2,4_diaminobutanoate:2_oxoglutarate 4_aminotransferase, EC 2.7.2.2
   ATP_C10H13N5O13P3 + NH3_H4N + CO2_CO2 <=> Carbamoyl phosphate_CH3NO5P + ADP_C10H13N5O10P2 + H+_H  (cytosol)
   Genes: MUY_04317

5. L_2,4_diaminobutanoate carboxy_lyase (propane_1,3_diamine_forming), EC 4.1.1.86
   L 2,4 diaminobutanoate + H+_H => CO2_CO2 + propane_1,3_diamine_ C3H12N2  (cytosol)
   Genes: MUY_01239

6. S_(hydroxymethyl)glutathione:NAD+ oxidoreductase, EC 1.1.1.284
   S hydroxymethylglutathione + NAD+_C21H26N7O14P2 <=> S formylglutathione + NADH_C21H27N7O14P2 + H+_H  (cytosol)
   Genes: MUY_03965

7. acetyl_CoA:phosphinothricin N_acetyltransferase, EC 2.3.1.183
   Acetyl CoA + Phosphinothricin_C5H11NO4P <=> CoA_C21H33N7O16P3S + N acetylphosphinothricin + H+_H  (cytosol)
   Genes: (MUY_01949) or (MUY_04028)

8. 4-hydroxyphenylacetate,NADH:oxygen oxidoreductase (3-hydroxylating), EC 1.14.13.3
   NADH_C21H27N7O14P2 + Oxygen_O2 + H+_H + 4-Hydroxyphenylacetate_C8H7O3 => H2O_H2O + NAD+_C21H26N7O14P2 + 3,4 Dihydroxyphenylacetate  (cytosol)

9. 3,4_dihydroxyphenylacetate:oxygen 2,3_oxidoreductase (decyclizing), EC 1.13.11.15
   3,4 Dihydroxyphenylacetate + Oxygen_O2 => 2_hydroxy_5_carboxymethylmuconate semialdehyde_C8H6O6 + H+_H  (cytosol)
   Genes: MUY_02100

10. NADPH:protein-disulfide oxidoreductase, EC 1.8.1.8
   NADP+_C21H26N7O17P3 + Protein dithiol <=> NADPH_C21H27N7O17P3 + H+_H + Protein disulfide  (cytosol)

11. NADH:protein-disulfide oxidoreductase, EC 1.8.1.8
   NAD+_C21H26N7O14P2 + Protein dithiol <=> NADH_C21H27N7O14P2 + H+_H + Protein disulfide  (cytosol)

12. Phenethylamine:oxygen oxidoreductase (deaminating), EC 1.4.3.4
   H2O_H2O + Oxygen_O2 + Phenethylamine_C8H12N => NH3_H4N + H2O2_H2O2 + Phenylacetaldehyde_C8H8O  (cytosol)

13. N_methylhydantoin amidohydrolase (ATP_hydrolysing), EC 3.5.2.14
   ATP_C10H13N5O13P3 + H2O_H2O + N methylhydantoin => ADP_C10H13N5O10P2 + Orthophosphate_HO4P + N carbamoylsarcosine + H+_H  (cytosol)
   Genes: (MUY_00369) or (MUY_00370) or (MUY_02002) or (MUY_02004)

14. ATP phosphohydrolase (DNA helix unwinding), EC 3.6.4.12
   ATP_C10H13N5O13P3 + H2O_H2O => ADP_C10H13N5O10P2 + Orthophosphate_HO4P + H+_H  (cytosol)
   Genes: (MUY_01341) or (MUY_01818) or (MUY_02259) or (MUY_02510) or (MUY_03038) or (MUY_03039) or (MUY_03662)

15. (R)_lactate hydro_lyase (adding N_acetyl_D_glucosamine 6_phosphate; N_acetylmuramate 6_phosphate_forming), EC 4.2.1.126
   N_acetyl_beta_muramate 6_phosphate_C11H17NO11P + H2O_H2O <=> N_acetylmuramate 6_phosphate_C8H14NO9P + (R) Lactate  (cytosol)
   Genes: MUY_00178

16. isocitrate glyoxylate_lyase (succinate_forming), EC 4.1.3.1
   Isocitrate_C6H5O7 <=> Succinate_C4H4O4 + Glyoxylate_C2HO3  (cytosol)
   Genes: MUY_04352

17. 7,8_dihydroneopterin 3'_triphosphate triphosphate_lyase (6_pyruvoyl_5,6,7,8_tetrahydropterin_forming), EC 4.2.3.12
   7,8_dihydroneopterin triphosphate_C9H12N5O13P3 => Triphosphate_HO10P3 + 6_pyruvoyl tetrahydropterin_C9H11N5O3 + H+_H  (cytosol)
   Genes: MUY_01534

18. 7_aminomethyl_7_carbaguanine:NADP+ oxidoreductase, EC 1.7.1.13
   NADP+_C21H26N7O17P3 + 7 aminomethyl 7 carbaguanine => 7 cyano 7 carbaguanine + NADPH_C21H27N7O17P3 + H+_H  (cytosol)
   Genes: MUY_01536

19. L_2,4_diaminobutanoate:2_oxoglutarate 4_aminotransferase, EC 2.6.1.76
   L 2,4 diaminobutanoate + 2 Oxoglutarate <=> L Glutamate + L_Aspartate 4_semialdehyde_C4H7NO3  (cytosol)
   Genes: MUY_01238

20. thiosulfate:cyanide sulfurtransferase, EC 2.8.1.1
   Thiosulfate_O3S2 + Hydrogen cyanide_CHN => Sulfite_HO3S + Thiocyanate_CNS + H+_H  (cytosol)
   Genes: MUY_00316

21. 6_carboxy_5,6,7,8_tetrahydropterin ammonia_lyase, EC 4.3.99.3
   6 carboxy 5,6,7,8 tetrahydropterin => NH3_H4N + 7 carboxy 7 carbaguanine  (cytosol)
   Genes: MUY_01535

22. hopan_22_ol hydro_lyase, EC 4.2.1.129
   Hopan 22 ol => Squalene_C30H50 + H2O_H2O  (cytosol)
   Genes: MUY_02309

23. squalene mutase (cyclizing, hop_22(29)_ene_forming), EC 5.4.99.17
   Squalene_C30H50 => Hop 22(29) ene  (cytosol)
   Genes: MUY_02309

24. (S)-2-methylbutanoyl-CoA:acceptor 2,3-oxidoreductase, EC 1.3.99.3
   FAD_C27H31N9O15P2 + 2 Methylbutanoyl CoA <=> FADH2_C27H33N9O15P2 + 2 Methylbut 2 enoyl CoA  (cytosol)

Genes: MUY_00369, MUY_00370, MUY_02002, MUY_02004, MUY_01341, MUY_01818, MUY_02259, MUY_02510, MUY_03038, MUY_03039, MUY_03662, MUY_04131, MUY_01239, MUY_04352, MUY_00178, MUY_01534, MUY_03965, MUY_02100, MUY_01536, MUY_01949, MUY_04028, MUY_01238, MUY_04317, MUY_00316, MUY_01535, MUY_02309